One subsystem of Hyphomicrobium-nitrativorans (paromita98/RECONSTRUCTION-OF-GENOME-SCALE-METABOLIC-MODEL), a genome-scale metabolic model of Hyphomicrobium nitrativorans: 6 reactions and 5 genes.

reaction | equation | compartment | EC | gene rule | PMID
4-hydroxybenzaldehyde:NAD+ oxidoreductase | H2O + NAD + p-Hydroxybenzaldehyde <-> 2 H+ + NADH + 4-Hydroxybenzoate | cytosol | 1.2.1.28 | NC_022997_1_1481145_1479727 or NC_022997_1_2432371_2430950 or NC_022997_1_2652127_2653641 | -
Benzaldehyde:NAD+ oxidoreductase | H2O + NAD + Benzaldehyde <-> 2 H+ + NADH + Benzoate | cytosol | 1.2.1.29 | NC_022997_1_1481139_1479727 or NC_022997_1_2173845_2172439 or NC_022997_1_2432371_2430950 | -
p-Methylbenzaldehyde:NADP+ oxidoreductase | H2O + NADP + p-Tolualdehyde <-> 2 H+ + NADPH + Toluate | cytosol | 1.2.1.28 | NC_022997_1_1481145_1479727 | -
rxn03934 | H2O + NADP + o-Tolualdehyde <-> 2 H+ + NADPH + o-Toluate | cytosol | 1.2.1.28 | NC_022997_1_1481145_1479727 | -
rxn03935 | H2O + NADP + m-Tolualdehyde <-> 2 H+ + NADPH + m-toluate | cytosol | 1.2.1.28 | NC_022997_1_1481145_1479727 | -
3-hydroxybenzaldehyde:NAD+ oxidoreductase | H2O + NAD + 3-Hydroxybenzaldehyde <-> 2 H+ + NADH + 3-Hydroxybenzoate | cytosol | 1.2.1.28 | NC_022997_1_1481145_1479727 or NC_022997_1_2432371_2430950 or NC_022997_1_2652127_2653641 | -

Genes: NC_022997_1_1481145_1479727, NC_022997_1_2432371_2430950, NC_022997_1_2652127_2653641, NC_022997_1_1481139_1479727, NC_022997_1_2173845_2172439

Subsystem: benzoate biosynthesis II (CoA-independent, non-beta-oxidative)